One subsystem of 1496.2549.PATRIC.KEGGprot.bhi (csbl/cdifficile_diet_interactions), a genome-scale metabolic model of an organism or community that the file does not name: 17 reactions and 24 genes.
The model file names no subsystems; reactions are grouped by the subsystem or pathway that their identifiers have in BiGG, VMH, KEGG or MetaCyc, so a group may be only a fragment of its pathway.
The model names genes by KEGG entries, such as cdc:CD196_2894. These are probably homologs, not this organism's own genes.

- N-Acetylmuramate + Protein N-pros-phosphohistidine <-> 2-acetamido-3-O-[(1R)-1-carboxylatoethyl]-2-deoxy-6-O-phosphonato-beta-D-glucopyranose + Protein histidine in the cytosol. Protein-N(pai)-phosphohistidine:sugar N(pai)-phosphotransferase (EC 2.7.1.69), encoded by cdc:CD196_2894 or cdc:CD196_2357 or cdc:CD196_2815 or cdc:CD196_2845.
- N-Acetyl-beta-D-glucosamine + Protein N-pros-phosphohistidine <-> N-Acetyl-D-glucosamine 6-phosphate + Protein histidine in the cytosol. Protein-N(pai)-phosphohistidine:sugar N(pai)-phosphotransferase (EC 2.7.1.69), encoded by cdc:CD196_2881.
- N-Acetyl-D-glucosamine 6-phosphate <-> N-Acetylmannosamine 6-phosphate in the cytosol. N-Acetyl-D-glucosamine 6-phosphate 2-epimerase (EC 5.1.3.9), encoded by noe:CLI64_15455 or cdf:CD630_22410 or len:LEP3755_23670.
- H2O + N-Acetyl-D-glucosamine 6-phosphate <-> Acetate + D-Glucosamine phosphate in the cytosol. N-Acetyl-D-glucosamine-6-phosphate amidohydrolase (EC 3.5.1.25), encoded by cdc:CD196_3229 or cdc:CD196_0886 or tto:Thethe_02000 or mrub:DEO27_009135.
- GLUM + ATP <-> ADP + H+ + D-Glucosamine phosphate in the cytosol. Atp:D-Glucosamine 6-Phosphotransferase (EC 2.7.1.1, 2.7.1.8), encoded by soh:D1869_12900 or palb:EJC50_28960.
- H2O + D-Glucosamine phosphate <-> NH3 + 6-O-phosphonato-beta-D-fructofuranose in the cytosol. D-Glucosamine-6-Phosphate Aminohydrolase (Ketol Isomerizing) (EC 3.5.99.6), encoded by cdc:CD196_0887.
- D-Glucosamine phosphate <-> D-Glucosamine1-phosphate in the cytosol. Phosphoglucosamine Mutase (EC 5.4.2.10), encoded by cdc:CD196_0131.
- D-Glucosamine1-phosphate + Acetyl-CoA -> CoA + H+ + N-Acetyl-D-glucosamine1-phosphate in the cytosol. Glucosamine-1-Phosphate N-Acetyltransferase (EC 2.3.1.157), encoded by cdc:CD196_3306.
- N-Acetyl-D-glucosamine1-phosphate + UTP <-> PPi + UDP-N-acetylglucosamine in the cytosol. Udp-N-Acetylglucosamine Diphosphorylase (EC 2.7.7.23), encoded by cdc:CD196_3306.
- Phosphoenolpyruvate + UDP-N-acetylglucosamine -> UDP-N-acetylglucosamine enolpyruvate + Phosphate in the cytosol. Phosphoenolpyruvate:Udp-N-Acetyl-D-Glucosamine 1-Carboxyvinyl-Transferase (EC 2.5.1.7), encoded by pdc:CDIF630_00239.
- UDP-MurNAc + NADP <-> NADPH + H+ + UDP-N-acetylglucosamine enolpyruvate in the cytosol. UDP-N-acetylmuramate:NADP+ oxidoreductase (EC 1.1.1.158, 1.3.1.98), encoded by cdf:CD630_34020.
- UDP-MurNAc + NAD <-> NADH + H+ + UDP-N-acetylglucosamine enolpyruvate in the cytosol. UDP-N-acetylmuramate:NADP+ oxidoreductase (EC 1.1.1.158, 1.3.1.98), encoded by cdf:CD630_34020.
- UDP-N-acetylglucosamine <-> UDP-N-acetyl-D-mannosamine in the cytosol. UDP-N-acetyl-D-glucosamine 2-epimerase (EC 5.1.3.14), encoded by cdc:CD196_0909.
- UDP-N-acetylglucosamine -> UDP-2-acetamido-2,6-dideoxy-beta-L-arabino-4-hexulose + H2O in the cytosol. Udp-N-Acetylglucosamine Hydro-Lyase (Inverting; Udp-2-Acetamido-2,6-Dideoxy-Beta-L-Arabino-Hexos-4-Ulose-Forming) (EC 4.2.1.115), encoded by gah:GAH_01467.
- 2-acetamido-3-O-[(1R)-1-carboxylatoethyl]-2-deoxy-6-O-phosphonato-beta-D-glucopyranose + H2O <-> D-Lactate + N-Acetyl-D-glucosamine 6-phosphate in the cytosol. N-Acetylmuramate 6-Phosphate Hydro-Lyase (N-Acetyl-D-Glucosamine 6-Phosphate Forming) (EC 4.2.1.126), encoded by cdc:CD196_2834.
- 5-acetamido-3,5-dideoxy-D-glycero-beta-D-galacto-non-2-ulopyranosonate <-> N-Acetyl-D-mannosamine + Pyruvate in the cytosol. N-Acetylneuraminate pyruvate-lyase (N-acetyl-D-mannosamine-forming) (EC 4.1.3.3), encoded by cdf:CD630_22400.
- Chitobiose + H2O <-> 2 N-Acetyl-beta-D-glucosamine in the cytosol. chitobiose N-acetylglucosaminohydrolase (EC 3.2.1.52), encoded by abra:BN85314460.

Subsystem: Amino sugar and nucleotide sugar metabolism